One subsystem of ecoli_k12_genome (kshitijtandon/fisabio-gapseq-workshop), a genome-scale metabolic model of an organism or community that the file does not name: 5 reactions and 3 genes.

reaction | equation | compartment | EC | gene rule | PMID
Butanoyl-CoA:acetate CoA-transferase | Acetate + Butyryl-CoA <-> Acetyl-CoA + Butyrate | cytosol | 2.8.3.1, 2.8.3.8 | (NP_416209.1 or NP_416725.1) and NP_416726.1 | -
Acetoacetyl-CoA:acetate CoA-transferase | Acetate + Acetoacetyl-CoA <-> Acetyl-CoA + Acetoacetate | cytosol | 2.8.3.1, 2.8.3.8 | (NP_416209.1 or NP_416725.1) and NP_416726.1 | -
3-hydroxy-5-oxohexanoyl-CoA:acetate CoA-transferase | H+ + Acetyl-CoA + 3-Hydroxy-5-oxohexanoate <-> Acetate + 3-Hydroxy-5-oxohexanoyl-CoA | cytosol | 2.8.3.1, 2.8.3.8 | (NP_416209.1 or NP_416725.1) and NP_416726.1 | -
Acyl-CoA:acetate CoA-transferase | Acetate + Acyl-CoA -> H+ + Acetyl-CoA + Alkanate | cytosol | 2.8.3.1, 2.8.3.8 | (NP_416209.1 or NP_416725.1) and NP_416726.1 | -
Acetyl-CoA:hexanoate-CoA transferase | Acetyl-CoA + Hexanoate <-> Acetate + Hexanoyl-CoA | cytosol | 2.8.3.1, 2.8.3.8 | (NP_416209.1 or NP_416725.1) and NP_416726.1 | -

Genes: NP_416209.1, NP_416725.1, NP_416726.1

Subsystem: PHLOROGLUCINOL-DEG-PWY